Nitrogen metabolism in an organism or community that the file does not name
Subsystem of iECW_1372 (pascalaldo/bigg_models_data), a genome-scale metabolic model of an organism or community that the file does not name. It holds 15 reactions and 19 genes.
The model file names no subsystems; reactions are grouped by the subsystem or pathway that their identifiers have in BiGG, VMH, KEGG or MetaCyc, so a group may be only a fragment of its pathway.

- Dopamine + H2O + O2 -> 3,4-Dihydroxyphenylacetaldehyde + Hydrogen peroxide + Ammonium in the periplasm. 4-(2-Aminoethyl)-1,2-benzenediol:oxygen oxidoreductase(deaminating)(flavin-containing) (EC 1.4.3.21, 1.4.3.4, 1.4.9.2), encoded by ECW_m1520.
- Allantoin + H2O -> Allantoate + H+ in the cytosol. allantoinase (EC 3.5.2.5), encoded by ECW_m0583.
- ATP + CO2 + Ammonium <-> ADP + Carbamoyl phosphate + 2 H+ in the cytosol. Carbamate kinase (EC 2.7.2.2), encoded by ECW_m0592 or ECW_m0397 or ECW_m3127.
- Cyanate + 3 H+ + Bicarbonate -> 2 CO2 + Ammonium in the cytosol. Cyanate aminohydrolase (EC 4.2.1.104), encoded by ECW_m0418.
- H+ + NADH + 2 Nitric oxide -> H2O + Nitrous oxide + NAD+ in the cytosol. NADH:flavorubredoxin oxidoreductase (EC 1.7.1.14), encoded by ECW_m2909 and ECW_m2910.
- Nitrate [periplasm] + Ubiquinol-8 [cytosol] -> H2O [periplasm] + Nitrite [periplasm] + Ubiquinone-8 [cytosol]. Nitrate reductase (Ubiquinol-8), encoded by (ECW_m2403 and ECW_m2406) and ECW_m2402 and ECW_m2405 and ECW_m2404.
- 2 H+ [periplasm] + Nitrite [periplasm] + 3 Ubiquinol-8 [cytosol] -> 2 H2O [periplasm] + Ammonium [periplasm] + 3 Ubiquinone-8 [cytosol]. nitrite Reductase (Ubiquinole-8, periplasm), encoded by ECW_m4436 and ECW_m4437 and ECW_m4438 and ECW_m4439.
- 2 H+ [periplasm] + 3 Menaquinol 8 [cytosol] + Nitrite [periplasm] -> 2 H2O [periplasm] + 3 Menaquinone 8 [cytosol] + Ammonium [periplasm]. nitrite Reductase (Menaquinole-8, periplasm), encoded by ECW_m4436 and ECW_m4437 and ECW_m4438 and ECW_m4439.
- Menaquinol 8 [cytosol] + Nitrate [periplasm] -> H2O [periplasm] + Menaquinone 8 [cytosol] + Nitrite [periplasm]. Nitrate reductase (Menaquinol-8) (periplasm) (EC 1.7.99.4), encoded by (ECW_m2403 and ECW_m2406) and ECW_m2402.
- NADH + 2 Nitric oxide + 2 O2 -> H+ + NAD+ + 2 Nitrate in the cytosol. nitric oxide dioxygenase (EC 1.14.12.17), encoded by ECW_m2778.
- NADPH + 2 Nitric oxide + 2 O2 -> H+ + NADP+ + 2 Nitrate in the cytosol. nitric oxide dioxygenase (EC 1.14.12.17), encoded by ECW_m2778.
- Oxalureate + Phosphate -> Carbamoyl phosphate + Oxamate in the cytosol. oxamate transcarbamoylase (EC 2.1.3.5), no gene assigned.
- H2O + O2 + Phenethylamine -> Hydrogen peroxide + Ammonium + Phenylacetaldehyde in the periplasm. Phenethylamine oxidase (EC 1.4.3.21, 1.4.3.22, 1.4.3.4), encoded by ECW_m1520.
- H2O + O2 + Tyramine -> 4-Hydroxyphenylacetaldehyde + Hydrogen peroxide + Ammonium in the periplasm. Tyramine:oxygen oxidoreductase(deaminating)(flavin-containing) (periplasm) (EC 1.4.3.21, 1.4.3.22, 1.4.3.4), encoded by ECW_m1520.
- H2O + 2 H+ + (-)-Ureidoglycolate -> CO2 + Glyoxylate + 2 Ammonium in the cytosol. Ureidoglycolate hydrolase (EC 3.5.1.116, 3.5.3.19), encoded by ECW_m0577.